One subsystem of blankName (saracardoso/Metabolic_Models), a genome-scale metabolic model of Homo sapiens: 25 reactions and 19 genes.

- 1-acylglycerol-VLDL pool + H2O => glycerol + fatty acid-VLDL pool in the cytosol. MAR00010 (EC 3.1.1.23), encoded by MGLL or ABHD12 or ABHD6. KEGG R01351. Closed in the default model.
- 0.5 fatty acid-chylomicron pool + 0.5 fatty acid-VLDL pool => fatty acid-uptake pool in the extracellular. MAR00011, no gene assigned. Closed in the default model.
- fatty acid-uptake pool => 0.0001 (10Z)-heptadecenoic acid + 0.0001 (11Z,14Z)-eicosadienoic acid + 0.0001 (11Z,14Z,17Z)-eicosatrienoic acid + 0.0001 (13Z)-eicosenoic acid + 0.0001 (13Z)-octadecenoic acid + 0.0001 (13Z,16Z)-docosadienoic acid + 0.0001 (4Z,7Z,10Z,13Z,16Z)-DPA + 0.0001 (6Z,9Z)-octadecadienoic acid + 0.0001 (6Z,9Z,12Z,15Z,18Z)-TPA + 0.0001 (6Z,9Z,12Z,15Z,18Z,21Z)-THA + 0.0001 (7Z)-octadecenoic acid + 0.0001 (7Z)-tetradecenoic acid + 0.0001 (9E)-tetradecenoic acid + 0.0001 (9Z,12Z,15Z,18Z)-TTA + 0.0001 (9Z,12Z,15Z,18Z,21Z)-TPA + 0.0001 10,13,16,19-docosatetraenoic acid + 0.0001 10,13,16-docosatriynoic acid + 0.0001 12,15,18,21-tetracosatetraenoic acid + 0.0001 13,16,19-docosatrienoic acid + 0.0001 7-palmitoleic acid + 0.0001 8,11-eicosadienoic acid + 0.0001 9-eicosenoic acid + 0.0001 9-heptadecylenic acid + 0.0001 adrenic acid + 0.0082 arachidonate + 0.0001 behenic acid + 0.0001 cerotic acid + 0.0001 cis-cetoleic acid + 0.0001 cis-erucic acid + 0.0001 cis-gondoic acid + 0.0001 cis-vaccenic acid + 0.0041 DHA + 0.002 dihomo-gamma-linolenate + 0.0001 DPA + 0.0001 eicosanoate + 0.0001 elaidate + 0.001 EPA + 0.0001 gamma-linolenate + 0.0001 henicosanoic acid + 0.0001 lauric acid + 0.0001 lignocerate + 0.1535 linoleate + 0.0092 linolenate + 0.0001 margaric acid + 0.0001 mead acid + 0.0338 myristic acid + 0.0001 nervonic acid + 0.0001 nonadecylic acid + 0.3837 oleate + 0.0001 omega-3-arachidonic acid + 0.3015 palmitate + 0.0522 palmitolate + 0.0001 pentadecylic acid + 0.0001 physeteric acid + 0.046 stearate + 0.0001 stearidonic acid + 0.0001 tricosanoic acid + 0.0001 tridecylic acid + 0.0001 ximenic acid in the extracellular. MAR00012, no gene assigned. Closed in the default model.
- HDL => 20 cholesterol + 160 cholesterol-ester pool + HDL remnant in the extracellular. MAR00013 (EC 3.1.1.34), encoded by LPL. Closed in the default model.
- LDL => 680 cholesterol + 1515 cholesterol-ester pool + LDL remnant in the extracellular. MAR00014 (EC 3.1.1.34), encoded by LPL. Closed in the default model.
- 2 bile-PC pool + PC-LD pool + PE-LD pool => phospholipids extracellular pool in the extracellular. MAR00477, no gene assigned. Closed in the default model.
- 4(R)-hydroxy-dodec-(6Z)-enoate + CoA => (2E)-dodecenoyl-CoA + H+ + O2 in the mitochondria. MAR01185, no gene assigned.
- 4(S)-hydroxy-dodec-(6Z)-enoate + CoA => (2E)-dodecenoyl-CoA + H+ + O2 in the mitochondria. MAR01227, no gene assigned.
- HDL remnant => 2 apoA1 + 30 H+ + 90 PC-LD pool + 25 PE-LD pool + 30 PS-LD pool + 75 SM pool in the lysosome. MAR05233, no gene assigned. Closed in the default model.
- 2 apoA1 + 20 cholesterol + 160 cholesterol-ester pool + 30 H+ + 90 PC-LD pool + 25 PE-LD pool + 30 PS-LD pool + 75 SM pool => HDL in the endoplasmic reticulum. MAR05234, no gene assigned.
- LDL remnant => 25 2-lysolecithin pool + apoB100 + 110 CDP-diacylglycerol-LD-PI pool + 220 H+ + 425 PC-LD pool + 30 PE-LD pool + 160 SM pool in the lysosome. MAR05238, no gene assigned.
- 25 2-lysolecithin pool + apoB100 + 110 CDP-diacylglycerol-LD-PI pool + 680 cholesterol + 1515 cholesterol-ester pool + 220 H+ + 425 PC-LD pool + 30 PE-LD pool + 160 SM pool => LDL in the endoplasmic reticulum. MAR05239, no gene assigned. Closed in the default model.
- VLDL remnant => 165 2-lysolecithin pool + apoB100 + 7 apoE + 500 cholesterol + 1645 cholesterol-ester pool + H+ + 2165 PC-LD pool + 185 PE-LD pool + PI pool + 755 SM pool in the lysosome. MAR05243, no gene assigned.
- cholesterol-ester pool => 0.0004 cholesterol-ester-10,13,16,19-docosa + 0.0004 cholesterol-ester-10,13,16-docosa + 0.0004 cholesterol-ester-10-hepta + 0.0004 cholesterol-ester-11,14,17-eico + 0.0004 cholesterol-ester-11,14-eicosa + 0.0004 cholesterol-ester-11-docose + 0.0004 cholesterol-ester-11-eico + 0.0004 cholesterol-ester-12,15,18,21-tetracosa + 0.0004 cholesterol-ester-13,16,19-doco + 0.0004 cholesterol-ester-13,16-docosa + 0.0004 cholesterol-ester-13-docose + 0.0004 cholesterol-ester-13-eicose + 0.0004 cholesterol-ester-13-octade + 0.0004 cholesterol-ester-15-tetra + 0.0278 cholesterol-ester-4,7,10,13,16,19-doco + 0.0038 cholesterol-ester-4,7,10,13,16-docosa + 0.0116 cholesterol-ester-5,8,11,14,17-eico + 0.0004 cholesterol-ester-5,8,11-eico + 0.0004 cholesterol-ester-5-tetra + 0.0004 cholesterol-ester-6,9,12,15,18,21-tetra + 0.0004 cholesterol-ester-6,9,12,15,18-tetraco + 0.0025 cholesterol-ester-6,9,12,15-octa + 0.0004 cholesterol-ester-6,9-octa + 0.0059 cholesterol-ester-7,10,13,16,19-docosa + 0.0014 cholesterol-ester-7,10,13,16-docosa + 0.0004 cholesterol-ester-7-hexa + 0.0004 cholesterol-ester-7-octade + 0.0004 cholesterol-ester-7-tetrade + 0.0115 cholesterol-ester-8,11,14,17-eico + 0.0004 cholesterol-ester-8,11-eico + 0.0004 cholesterol-ester-9,12,15,18,21-tetra + 0.0004 cholesterol-ester-9,12,15,18-tetraco + 0.0004 cholesterol-ester-9-eicose + 0.0004 cholesterol-ester-9-heptade + 0.0004 cholesterol-ester-9-octa + 0.0004 cholesterol-ester-9-tetrade + 0.1083 cholesterol-ester-arach + 0.025 cholesterol-ester-cis-vac + 0.0215 cholesterol-ester-dihomo-gamma + 0.0004 cholesterol-ester-docosa + 0.0004 cholesterol-ester-eico + 0.0029 cholesterol-ester-gamma-lin + 0.0004 cholesterol-ester-heneico + 0.0004 cholesterol-ester-hepta + 0.0004 cholesterol-ester-hexacosa + 0.0004 cholesterol-ester-hexecose + 0.0004 cholesterol-ester-laur + 0.1915 cholesterol-ester-lin + 0.0084 cholesterol-ester-linolen + 0.0133 cholesterol-ester-myrist + 0.0004 cholesterol-ester-nanode + 0.1545 cholesterol-ester-ol + 0.222 cholesterol-ester-palm + 0.0219 cholesterol-ester-palmn + 0.0004 cholesterol-ester-penta + 0.1498 cholesterol-ester-stea + 0.0004 cholesterol-ester-tetraco + 0.0004 cholesterol-ester-trico + 0.0004 cholesterol-ester-tridec in the lysosome. cholesterol-ester pool formation and breakdown, no gene assigned. Closed in the default model.
- 165 2-lysolecithin pool + apoB100 + 7 apoE + 500 cholesterol + 1645 cholesterol-ester pool + H+ + 2165 PC-LD pool + 185 PE-LD pool + PI pool + 755 SM pool + 10385 TAG-VLDL pool => VLDL in the endoplasmic reticulum. MAR05244, no gene assigned. Closed in the default model.
- chylomicron remnant => 2-lysolecithin pool + apoB48 + apoE + 2 cholesterol + 3 cholesterol-ester pool + 2 H+ + PC-LD pool + PE-LD pool + PI pool + PS-LD pool + SM pool + 90 TAG-chylomicron pool in the lysosome. MAR05247, no gene assigned.
- TAG-extraction => 0.5 TAG-chylomicron pool + 0.5 TAG-VLDL pool in the extracellular. MAR09022, no gene assigned.
- 1-acylglycerol-3P pool => 0.0004 1-acylglycerol-3P-10,13,16,19-doco + 0.0004 1-acylglycerol-3P-10,13,16-docosa + 0.0004 1-acylglycerol-3P-10-heptade + 0.0004 1-acylglycerol-3P-11,14,17-eico + 0.0004 1-acylglycerol-3P-11,14-eicosa + 0.0004 1-acylglycerol-3P-11-docose + 0.0004 1-acylglycerol-3P-11-eico + 0.0004 1-acylglycerol-3P-12,15,18,21-tetra + 0.0004 1-acylglycerol-3P-13,16,19-doco + 0.0004 1-acylglycerol-3P-13,16-docosa + 0.0004 1-acylglycerol-3P-13-docose + 0.0004 1-acylglycerol-3P-13-eicose + 0.0004 1-acylglycerol-3P-13-octade + 0.0004 1-acylglycerol-3P-15-tetra + 0.0278 1-acylglycerol-3P-4,7,10,13,16,19-doco + 0.0038 1-acylglycerol-3P-4,7,10,13,16-docosa + 0.0116 1-acylglycerol-3P-5,8,11,14,17-eico + 0.0004 1-acylglycerol-3P-5,8,11-eico + 0.0004 1-acylglycerol-3P-5-tetrade + 0.0004 1-acylglycerol-3P-6,9,12,15,18,21-tetra + 0.0004 1-acylglycerol-3P-6,9,12,15,18-tetraco + 0.0025 1-acylglycerol-3P-6,9,12,15-octa + 0.0004 1-acylglycerol-3P-6,9-octa + 0.0059 1-acylglycerol-3P-7,10,13,16,19-docosa + 0.0014 1-acylglycerol-3P-7,10,13,16-docosa + 0.0004 1-acylglycerol-3P-7-hexade + 0.0004 1-acylglycerol-3P-7-octade + 0.0004 1-acylglycerol-3P-7-tetrade + 0.0115 1-acylglycerol-3P-8,11,14,17-eico + 0.0004 1-acylglycerol-3P-8,11-eico + 0.0004 1-acylglycerol-3P-9,12,15,18,21-tetra + 0.0004 1-acylglycerol-3P-9,12,15,18-tetraco + 0.0004 1-acylglycerol-3P-9-eicose + 0.0004 1-acylglycerol-3P-9-heptade + 0.0004 1-acylglycerol-3P-9-octade + 0.0004 1-acylglycerol-3P-9-tetrade + 0.1083 1-acylglycerol-3P-arach + 0.025 1-acylglycerol-3P-cis-vac + 0.0215 1-acylglycerol-3P-dihomo-gamma + 0.0004 1-acylglycerol-3P-docosa + 0.0004 1-acylglycerol-3P-eico + 0.0029 1-acylglycerol-3P-gamma-lin + 0.0004 1-acylglycerol-3P-heneico + 0.0004 1-acylglycerol-3P-heptade + 0.0004 1-acylglycerol-3P-hexacosa + 0.0004 1-acylglycerol-3P-hexecose + 0.0004 1-acylglycerol-3P-laur + 0.1915 1-acylglycerol-3P-lin + 0.0084 1-acylglycerol-3P-linolen + 0.0133 1-acylglycerol-3P-myrist + 0.0004 1-acylglycerol-3P-nanode + 0.1545 1-acylglycerol-3P-ol + 0.222 1-acylglycerol-3P-palm + 0.0219 1-acylglycerol-3P-palmn + 0.0004 1-acylglycerol-3P-pentade + 0.1498 1-acylglycerol-3P-stea + 0.0004 1-acylglycerol-3P-tetraco + 0.0004 1-acylglycerol-3P-trico + 0.0004 1-acylglycerol-3P-tridec in the cytosol. 1-acylglycerol-3-phosphate pool formation and breakdown, no gene assigned. Closed in the default model.
- 0.0001 1-acylglycerol-3P-10,13,16,19-doco + 0.0001 1-acylglycerol-3P-10,13,16-docosa + 0.0001 1-acylglycerol-3P-10-heptade + 0.0001 1-acylglycerol-3P-11,14,17-eico + 0.0001 1-acylglycerol-3P-11,14-eicosa + 0.0001 1-acylglycerol-3P-11-docose + 0.0001 1-acylglycerol-3P-11-eico + 0.0001 1-acylglycerol-3P-12,15,18,21-tetra + 0.0001 1-acylglycerol-3P-13,16,19-doco + 0.0001 1-acylglycerol-3P-13,16-docosa + 0.0001 1-acylglycerol-3P-13-docose + 0.0001 1-acylglycerol-3P-13-eicose + 0.0001 1-acylglycerol-3P-13-octade + 0.0001 1-acylglycerol-3P-15-tetra + 0.0081 1-acylglycerol-3P-4,7,10,13,16,19-doco + 0.0016 1-acylglycerol-3P-4,7,10,13,16-docosa + 0.0003 1-acylglycerol-3P-5,8,11,14,17-eico + 0.0001 1-acylglycerol-3P-5,8,11-eico + 0.0001 1-acylglycerol-3P-5-tetrade + 0.0001 1-acylglycerol-3P-6,9,12,15,18,21-tetra + 0.0001 1-acylglycerol-3P-6,9,12,15,18-tetraco + 0.0025 1-acylglycerol-3P-6,9,12,15-octa + 0.0001 1-acylglycerol-3P-6,9-octa + 0.0018 1-acylglycerol-3P-7,10,13,16,19-docosa + 0.0032 1-acylglycerol-3P-7,10,13,16-docosa + 0.0229 1-acylglycerol-3P-7-hexade + 0.0001 1-acylglycerol-3P-7-octade + 0.0001 1-acylglycerol-3P-7-tetrade + 0.0001 1-acylglycerol-3P-8,11,14,17-eico + 0.0001 1-acylglycerol-3P-8,11-eico + 0.0001 1-acylglycerol-3P-9,12,15,18,21-tetra + 0.0001 1-acylglycerol-3P-9,12,15,18-tetraco + 0.0001 1-acylglycerol-3P-9-eicose + 0.0001 1-acylglycerol-3P-9-heptade + 0.0001 1-acylglycerol-3P-9-octade + 0.0001 1-acylglycerol-3P-9-tetrade + 0.0521 1-acylglycerol-3P-arach + 0.0217 1-acylglycerol-3P-cis-vac + 0.0023 1-acylglycerol-3P-dihomo-gamma + 0.0001 1-acylglycerol-3P-docosa + 0.0001 1-acylglycerol-3P-eico + 0.003 1-acylglycerol-3P-gamma-lin + 0.0001 1-acylglycerol-3P-heneico + 0.0001 1-acylglycerol-3P-heptade + 0.0001 1-acylglycerol-3P-hexacosa + 0.0001 1-acylglycerol-3P-hexecose + 0.0001 1-acylglycerol-3P-laur + 0.281 1-acylglycerol-3P-lin + 0.0119 1-acylglycerol-3P-linolen + 0.0024 1-acylglycerol-3P-myrist + 0.0001 1-acylglycerol-3P-nanode + 0.4226 1-acylglycerol-3P-ol + 0.12 1-acylglycerol-3P-palm + 0.0001 1-acylglycerol-3P-palmn + 0.0001 1-acylglycerol-3P-pentade + 0.0384 1-acylglycerol-3P-stea + 0.0001 1-acylglycerol-3P-tetraco + 0.0001 1-acylglycerol-3P-trico + 0.0001 1-acylglycerol-3P-tridec => 1-acylglycerol-3P-bile-PC pool in the cytosol. MAR00561, no gene assigned. PMID 3111757. Closed in the default model.
- acyl-CoA pool => 0.0004 (10Z)-heptadecenoyl-CoA + 0.0004 (11Z)-docosenoyl-CoA + 0.0004 (11Z)-eicosenoyl-CoA + 0.0004 (11Z,14Z)-eicosadienoyl-CoA + 0.0004 (11Z,14Z,17Z)-eicosatrienoyl-CoA + 0.0004 (13Z)-docosenoyl-CoA + 0.0004 (13Z)-eicosenoyl-CoA + 0.0004 (13Z)-octadecenoyl-CoA + 0.0004 (13Z,16Z)-docosadienoyl-CoA + 0.0004 (15Z)-tetracosenoyl-CoA + 0.0038 (4Z,7Z,10Z,13Z,16Z)-docosapentaenoyl-CoA + 0.0278 (4Z,7Z,10Z,13Z,16Z,19Z)-docosahexaenoyl-CoA + 0.0004 (5Z,8Z,11Z)-eicosatrienoyl-CoA + 0.0116 (5Z,8Z,11Z,14Z,17Z)-eicosapentaenoyl-CoA + 0.0004 (6Z,9Z)-octadecadienoyl-CoA + 0.0025 (6Z,9Z,12Z,15Z)-octadecatetraenoyl-CoA + 0.0004 (6Z,9Z,12Z,15Z,18Z)-tetracosapentaenoyl-CoA + 0.0004 (6Z,9Z,12Z,15Z,18Z,21Z)-tetracosahexaenoyl-CoA + 0.0004 (7Z)-octadecenoyl-CoA + 0.0004 (7Z)-tetradecenoyl-CoA + 0.0014 (7Z,10Z,13Z,16Z)-docosatetraenoyl-CoA + 0.0059 (7Z,10Z,13Z,16Z,19Z)-docosapentaenoyl-CoA + 0.0004 (8Z,11Z)-eicosadienoyl-CoA + 0.0115 (8Z,11Z,14Z,17Z)-eicosatetraenoyl-CoA + 0.0004 (9E)-octadecenoyl-CoA + 0.0004 (9E)-tetradecenoyl-CoA + 0.0004 (9Z,12Z,15Z,18Z)-tetracosatetraenoyl-CoA + 0.0004 (9Z,12Z,15Z,18Z,21Z)-tetracosapentaenoyl-CoA + 0.0004 10,13,16,19-docosatetraenoyl-CoA + 0.0004 10,13,16-docosatrienoyl-CoA + 0.0004 12,15,18,21-tetracosatetraenoyl-CoA + 0.0004 13,16,19-docosatrienoyl-CoA + 0.0004 5-tetradecenoyl-CoA + 0.0004 7-hexadecenoyl-CoA + 0.0004 9-eicosenoyl-CoA + 0.0004 9-heptadecenoyl-CoA + 0.1083 arachidonyl-CoA + 0.025 cis-vaccenoyl-CoA + 0.0215 dihomo-gamma-linolenoyl-CoA + 0.0004 docosanoyl-CoA + 0.0004 eicosanoyl-CoA + 0.0029 gamma-linolenoyl-CoA + 0.0004 heneicosanoyl-CoA + 0.0004 heptadecanoyl-CoA + 0.0004 hexacosanoyl-CoA + 0.0004 hexacosenoyl-CoA + 0.0004 lauroyl-CoA + 0.0084 linolenoyl-CoA + 0.1915 linoleoyl-CoA + 0.0133 myristoyl-CoA + 0.0004 nonadecanoyl-CoA + 0.1545 oleoyl-CoA + 0.0219 palmitoleoyl-CoA + 0.222 palmitoyl-CoA + 0.0004 pentadecanoyl-CoA + 0.1498 stearoyl-CoA + 0.0004 tetracosanoyl-CoA + 0.0004 tricosanoyl-CoA + 0.0004 tridecanoyl-CoA in the cytosol. acyl-CoA pool formation and breakdown, no gene assigned. Closed in the default model.
- 0.0001 (10Z)-heptadecenoyl-CoA + 0.0001 (11Z)-docosenoyl-CoA + 0.0001 (11Z)-eicosenoyl-CoA + 0.0001 (11Z,14Z)-eicosadienoyl-CoA + 0.0001 (11Z,14Z,17Z)-eicosatrienoyl-CoA + 0.0001 (13Z)-docosenoyl-CoA + 0.0001 (13Z)-eicosenoyl-CoA + 0.0001 (13Z)-octadecenoyl-CoA + 0.0001 (13Z,16Z)-docosadienoyl-CoA + 0.0001 (15Z)-tetracosenoyl-CoA + 0.0016 (4Z,7Z,10Z,13Z,16Z)-docosapentaenoyl-CoA + 0.0081 (4Z,7Z,10Z,13Z,16Z,19Z)-docosahexaenoyl-CoA + 0.0001 (5Z,8Z,11Z)-eicosatrienoyl-CoA + 0.0003 (5Z,8Z,11Z,14Z,17Z)-eicosapentaenoyl-CoA + 0.0001 (6Z,9Z)-octadecadienoyl-CoA + 0.0025 (6Z,9Z,12Z,15Z)-octadecatetraenoyl-CoA + 0.0001 (6Z,9Z,12Z,15Z,18Z)-tetracosapentaenoyl-CoA + 0.0001 (6Z,9Z,12Z,15Z,18Z,21Z)-tetracosahexaenoyl-CoA + 0.0001 (7Z)-octadecenoyl-CoA + 0.0001 (7Z)-tetradecenoyl-CoA + 0.0032 (7Z,10Z,13Z,16Z)-docosatetraenoyl-CoA + 0.0018 (7Z,10Z,13Z,16Z,19Z)-docosapentaenoyl-CoA + 0.0001 (8Z,11Z)-eicosadienoyl-CoA + 0.0001 (8Z,11Z,14Z,17Z)-eicosatetraenoyl-CoA + 0.0001 (9E)-octadecenoyl-CoA + 0.0001 (9E)-tetradecenoyl-CoA + 0.0001 (9Z,12Z,15Z,18Z)-tetracosatetraenoyl-CoA + 0.0001 (9Z,12Z,15Z,18Z,21Z)-tetracosapentaenoyl-CoA + 0.0001 10,13,16,19-docosatetraenoyl-CoA + 0.0001 10,13,16-docosatrienoyl-CoA + 0.0001 12,15,18,21-tetracosatetraenoyl-CoA + 0.0001 13,16,19-docosatrienoyl-CoA + 0.0001 5-tetradecenoyl-CoA + 0.0229 7-hexadecenoyl-CoA + 0.0001 9-eicosenoyl-CoA + 0.0001 9-heptadecenoyl-CoA + 0.0521 arachidonyl-CoA + 0.0217 cis-vaccenoyl-CoA + 0.0023 dihomo-gamma-linolenoyl-CoA + 0.0001 docosanoyl-CoA + 0.0001 eicosanoyl-CoA + 0.003 gamma-linolenoyl-CoA + 0.0001 heneicosanoyl-CoA + 0.0001 heptadecanoyl-CoA + 0.0001 hexacosanoyl-CoA + 0.0001 hexacosenoyl-CoA + 0.0001 lauroyl-CoA + 0.0119 linolenoyl-CoA + 0.281 linoleoyl-CoA + 0.0024 myristoyl-CoA + 0.0001 nonadecanoyl-CoA + 0.4226 oleoyl-CoA + 0.0001 palmitoleoyl-CoA + 0.12 palmitoyl-CoA + 0.0001 pentadecanoyl-CoA + 0.0384 stearoyl-CoA + 0.0001 tetracosanoyl-CoA + 0.0001 tricosanoyl-CoA + 0.0001 tridecanoyl-CoA => acyl-CoA-bile-PC pool in the cytosol. MAR00553, no gene assigned. PMID 3111757. Closed in the default model.
- cholesterol-ester pool <=> 0.0004 cholesterol-ester-10,13,16,19-docosa + 0.0004 cholesterol-ester-10,13,16-docosa + 0.0004 cholesterol-ester-10-hepta + 0.0004 cholesterol-ester-11,14,17-eico + 0.0004 cholesterol-ester-11,14-eicosa + 0.0004 cholesterol-ester-11-docose + 0.0004 cholesterol-ester-11-eico + 0.0004 cholesterol-ester-12,15,18,21-tetracosa + 0.0004 cholesterol-ester-13,16,19-doco + 0.0004 cholesterol-ester-13,16-docosa + 0.0004 cholesterol-ester-13-docose + 0.0004 cholesterol-ester-13-eicose + 0.0004 cholesterol-ester-13-octade + 0.0004 cholesterol-ester-15-tetra + 0.0278 cholesterol-ester-4,7,10,13,16,19-doco + 0.0038 cholesterol-ester-4,7,10,13,16-docosa + 0.0116 cholesterol-ester-5,8,11,14,17-eico + 0.0004 cholesterol-ester-5,8,11-eico + 0.0004 cholesterol-ester-5-tetra + 0.0004 cholesterol-ester-6,9,12,15,18,21-tetra + 0.0004 cholesterol-ester-6,9,12,15,18-tetraco + 0.0025 cholesterol-ester-6,9,12,15-octa + 0.0004 cholesterol-ester-6,9-octa + 0.0059 cholesterol-ester-7,10,13,16,19-docosa + 0.0014 cholesterol-ester-7,10,13,16-docosa + 0.0004 cholesterol-ester-7-hexa + 0.0004 cholesterol-ester-7-octade + 0.0004 cholesterol-ester-7-tetrade + 0.0115 cholesterol-ester-8,11,14,17-eico + 0.0004 cholesterol-ester-8,11-eico + 0.0004 cholesterol-ester-9,12,15,18,21-tetra + 0.0004 cholesterol-ester-9,12,15,18-tetraco + 0.0004 cholesterol-ester-9-eicose + 0.0004 cholesterol-ester-9-heptade + 0.0004 cholesterol-ester-9-octa + 0.0004 cholesterol-ester-9-tetrade + 0.1083 cholesterol-ester-arach + 0.025 cholesterol-ester-cis-vac + 0.0215 cholesterol-ester-dihomo-gamma + 0.0004 cholesterol-ester-docosa + 0.0004 cholesterol-ester-eico + 0.0029 cholesterol-ester-gamma-lin + 0.0004 cholesterol-ester-heneico + 0.0004 cholesterol-ester-hepta + 0.0004 cholesterol-ester-hexacosa + 0.0004 cholesterol-ester-hexecose + 0.0004 cholesterol-ester-laur + 0.1915 cholesterol-ester-lin + 0.0084 cholesterol-ester-linolen + 0.0133 cholesterol-ester-myrist + 0.0004 cholesterol-ester-nanode + 0.1545 cholesterol-ester-ol + 0.222 cholesterol-ester-palm + 0.0219 cholesterol-ester-palmn + 0.0004 cholesterol-ester-penta + 0.1498 cholesterol-ester-stea + 0.0004 cholesterol-ester-tetraco + 0.0004 cholesterol-ester-trico + 0.0004 cholesterol-ester-tridec in the endoplasmic reticulum. cholesterol-ester pool formation and breakdown, no gene assigned.
- 0.19 1,2-diacylglycerol-LD-TAG pool + 0.0014 1-acyl-PE pool + 0.0024 1-radyl-2-acyl-sn-glycero-3-phosphocholine + 0.0006 2-lysolecithin pool + 0.005 cholesterol + 0.34 cholesterol-ester pool + 0.0008 O-1-alk-1-enyl-2-acyl-sn-glycero-3-phosphoethanolamine + 0.0092 PC-LD pool + 0.0034 PE-LD pool + 0.0016 PI pool + 0.0002 PS-LD pool + 0.0004 SM pool + 0.44 TAG-LD pool + 0.005 fatty acid pool => lipid droplet in the cytosol. MAR00031, encoded by PLIN3 or FITM1 or PLIN2 or PLIN1 or PLIN4 or BSCL2 or CIDEA or FITM2. Closed in the default model.
- lipid droplet => 0.19 1,2-diacylglycerol-LD-TAG pool + 0.0014 1-acyl-PE pool + 0.0024 1-radyl-2-acyl-sn-glycero-3-phosphocholine + 0.0006 2-lysolecithin pool + 0.005 cholesterol + 0.34 cholesterol-ester pool + 0.0008 O-1-alk-1-enyl-2-acyl-sn-glycero-3-phosphoethanolamine + 0.0092 PC-LD pool + 0.0034 PE-LD pool + 0.0016 PI pool + 0.0002 PS-LD pool + 0.0004 SM pool + 0.44 TAG-LD pool + 0.005 fatty acid pool in the cytosol. MAR00032, encoded by PRKACA or PRKACB or PRKACG or FABP4 or PPP1CA or PPP1CC or PPP1CB. Closed in the default model.
- fatty acid pool => 0.0004 (10Z)-heptadecenoic acid + 0.0004 (11Z,14Z)-eicosadienoic acid + 0.0004 (11Z,14Z,17Z)-eicosatrienoic acid + 0.0004 (13Z)-eicosenoic acid + 0.0004 (13Z)-octadecenoic acid + 0.0004 (13Z,16Z)-docosadienoic acid + 0.0038 (4Z,7Z,10Z,13Z,16Z)-DPA + 0.0004 (6Z,9Z)-octadecadienoic acid + 0.0004 (6Z,9Z,12Z,15Z,18Z)-TPA + 0.0004 (6Z,9Z,12Z,15Z,18Z,21Z)-THA + 0.0004 (7Z)-octadecenoic acid + 0.0004 (7Z)-tetradecenoic acid + 0.0004 (9E)-tetradecenoic acid + 0.0004 (9Z,12Z,15Z,18Z)-TTA + 0.0004 (9Z,12Z,15Z,18Z,21Z)-TPA + 0.0004 10,13,16,19-docosatetraenoic acid + 0.0004 10,13,16-docosatriynoic acid + 0.0004 12,15,18,21-tetracosatetraenoic acid + 0.0004 13,16,19-docosatrienoic acid + 0.0004 7-palmitoleic acid + 0.0004 8,11-eicosadienoic acid + 0.0004 9-eicosenoic acid + 0.0004 9-heptadecylenic acid + 0.0014 adrenic acid + 0.1083 arachidonate + 0.0004 behenic acid + 0.0004 cerotic acid + 0.0004 cis-cetoleic acid + 0.0004 cis-erucic acid + 0.0004 cis-gondoic acid + 0.025 cis-vaccenic acid + 0.0278 DHA + 0.0215 dihomo-gamma-linolenate + 0.0059 DPA + 0.0004 eicosanoate + 0.0004 elaidate + 0.0116 EPA + 0.0029 gamma-linolenate + 0.0004 henicosanoic acid + 0.0004 lauric acid + 0.0004 lignocerate + 0.1915 linoleate + 0.0084 linolenate + 0.0004 margaric acid + 0.0004 mead acid + 0.0133 myristic acid + 0.0004 nervonic acid + 0.0004 nonadecylic acid + 0.1545 oleate + 0.0115 omega-3-arachidonic acid + 0.222 palmitate + 0.0219 palmitolate + 0.0004 pentadecylic acid + 0.0004 physeteric acid + 0.1498 stearate + 0.0025 stearidonic acid + 0.0004 tricosanoic acid + 0.0004 tridecylic acid + 0.0004 ximenic acid in the cytosol. Fatty acid pool formation and breakdown, no gene assigned. Closed in the default model.

Genes: MGLL, ABHD12, ABHD6, LPL, PLIN3, FITM1, PLIN2, PLIN1, PLIN4, BSCL2, CIDEA, FITM2, PRKACA, PRKACB, PRKACG, FABP4, PPP1CA, PPP1CC, PPP1CB

Subsystem: Pool reactions